# Carbon fixation in photosynthetic organisms - Spirosoma sp. SC4-14
KEGG pathway spio00710
Organism: Spirosoma sp. SC4-14 (Prokaryotes > Bacteria > Bacteroidota > Spirosoma)
The steps and any description are KEGG's general ones. This genome's genes are matched to them by orthology.
Only part of this genome's gene assignments is listed here.
Class: Metabolism > Energy metabolism

Reductive pentose phosphate cycle (Calvin cycle) (module M00165, partly present)
1) CO2 + D-Ribulose 1,5-bisphosphate => 3-Phospho-D-glycerate. Reaction R00024.
2) 3-Phospho-D-glycerate => 3-Phospho-D-glyceroyl phosphate. Reaction R01512.
3) 3-Phospho-D-glyceroyl phosphate => D-Glyceraldehyde 3-phosphate. D-Glyceraldehyde 3-phosphate + Orthophosphate + NAD+ <=> 3-Phospho-D-glyceroyl phosphate + NADH + H+ (R01061, EC 1.2.1.12). Catalysed by glyceraldehyde 3-phosphate dehydrogenase (phosphorylating): gap (WBJ53_15805), WBJ53_22040.
4) D-Glyceraldehyde 3-phosphate <=> Glycerone phosphate (R01015, EC 5.3.1.1). Catalysed by triosephosphate isomerase (TIM): tpiA (WBJ53_30530).
5) D-Glyceraldehyde 3-phosphate + Glycerone phosphate => D-Fructose 1,6-bisphosphate. D-Fructose 1,6-bisphosphate <=> Glycerone phosphate + D-Glyceraldehyde 3-phosphate (R01068, EC 4.1.2.13). Catalysed by fructose-bisphosphate aldolase, class II: fbaA (WBJ53_07990).
6) D-Fructose 1,6-bisphosphate => D-Fructose 6-phosphate. D-Fructose 1,6-bisphosphate + H2O <=> D-Fructose 6-phosphate + Orthophosphate (R00762, EC 3.1.3.11). Catalysed by fructose-1,6-bisphosphatase I: fbp (WBJ53_24510), fbp (WBJ53_33235).
7) D-Fructose 6-phosphate + D-Glyceraldehyde 3-phosphate => D-Erythrose 4-phosphate + D-Xylulose 5-phosphate. Reaction R01067.
8) D-Erythrose 4-phosphate + Glycerone phosphate => Sedoheptulose 1,7-bisphosphate. Sedoheptulose 1,7-bisphosphate <=> Glycerone phosphate + D-Erythrose 4-phosphate (R01829, EC 4.1.2.13). Catalysed by fructose-bisphosphate aldolase, class II: fbaA.
9) From the product of step 7: D-Erythrose 4-phosphate + D-Fructose 6-phosphate => Sedoheptulose 7-phosphate + D-Glyceraldehyde 3-phosphate. Sedoheptulose 7-phosphate + D-Glyceraldehyde 3-phosphate <=> D-Erythrose 4-phosphate + D-Fructose 6-phosphate (R08575, EC 2.2.1.2). Catalysed by transaldolase: tal (WBJ53_10970), fsa (WBJ53_24815).
10) From the product of step 8: Sedoheptulose 1,7-bisphosphate => Sedoheptulose 7-phosphate. Reaction R01845.
11) Sedoheptulose 7-phosphate + D-Glyceraldehyde 3-phosphate => D-Ribose 5-phosphate + D-Xylulose 5-phosphate. Reaction R01641.
12) D-Ribose 5-phosphate <=> D-Ribulose 5-phosphate (R01056, EC 5.3.1.6). Catalysed by ribose 5-phosphate isomerase B: rpiB (WBJ53_12925), rpiB (WBJ53_20340).
13) From the product of step 11: D-Xylulose 5-phosphate => D-Ribulose 5-phosphate. Reaction R01529.
14) D-Ribulose 5-phosphate => D-Ribulose 1,5-bisphosphate. Reaction R01523.

Further reactions
Oxaloacetate => (S)-Malate. (S)-Malate + NAD+ <=> Oxaloacetate + NADH + H+ (R00342, EC 1.1.1.37). Catalysed by malate dehydrogenase: mdh (WBJ53_27925).
